Staphylococcus_aureus_subsp._aureus_MSSA476_SEED_model (yw595/SEED): Riboflavin, FMN and FAD metabolism
Organism: Staphylococcus aureus subsp. aureus MSSA476
8 reactions and 5 genes.

1. GTP 7,8-8,9-dihydrolase (pyrophosphate-forming), EC 3.5.4.25
   3 H2O + GTP => PPi + Formate + H+ + 2,5-Diamino-6-(5'-phosphoribosylamino)-4-pyrimidineone  (cytosol)
   Genes: peg.1679

2. 2,5-Diamino-6-hydroxy-4-(5-phosphoribosylamino)-pyrimidine, EC 3.5.4.26
   H2O + H+ + 2,5-Diamino-6-(5'-phosphoribosylamino)-4-pyrimidineone => NH3 + 5-Amino-6--5-phosphoribosylaminouracil  (cytosol)
   Genes: peg.1681

3. 5-amino-6-(5-phosphoribitylamino)uracil:NADP+ 1'-oxidoreductase, EC 1.1.1.193
   NADP + 5-Amino-6--5-phosphoribitylaminouracil <=> NADPH + H+ + 5-Amino-6--5-phosphoribosylaminouracil  (cytosol)
   Genes: peg.1681

4. 3,4-Dihydroxy-2-butanone 4-phosphate synthase, EC 4.1.99.12
   D-Ribulose5-phosphate => Formate + H+ + 3-4-dihydroxy-2-butanone4-phosphate  (cytosol)
   Genes: peg.1679

5. 6,7-Dimethyl-8-(1-D-ribityl)lumazine:6,7-dimethyl-8-(1-D-ribityl), EC 2.5.1.78
   4--1-D-Ribitylamino-5-aminouracil + 3-4-dihydroxy-2-butanone4-phosphate <=> 2 H2O + Phosphate + H+ + 6-7-Dimethyl-8--1-D-ribityllumazine  (cytosol)
   Genes: peg.1678

6. 6,7-Dimethyl-8-(1-D-ribityl)lumazine:6,7-dimethyl-8-(1-D-ribityl), EC 2.5.1.9
   2 6-7-Dimethyl-8--1-D-ribityllumazine <=> Riboflavin + 4--1-D-Ribitylamino-5-aminouracil  (cytosol)
   Genes: peg.1680

7. ATP:riboflavin 5'-phosphotransferase, EC 2.7.1.26
   ATP + Riboflavin <=> ADP + FMN  (cytosol)
   Genes: peg.1199

8. ATP:FMN adenylyltransferase, EC 2.7.7.2
   ATP + FMN <=> PPi + FAD  (cytosol)
   Genes: peg.1199

Genes: peg.1680, peg.1679, peg.1678, peg.1681, peg.1199